Arginine and proline metabolism in an organism or community that the file does not name
Subsystem of CHCC6086 (Chrats-Melkonian/mi_cheese), a genome-scale metabolic model of an organism or community that the file does not name. It holds 16 reactions and 14 genes.
The model file names no subsystems; reactions are grouped by the subsystem or pathway that their identifiers have in BiGG, VMH, KEGG or MetaCyc, so a group may be only a fragment of its pathway.

reaction | equation | compartment | EC | gene rule | PMID
ACODA: Acetylornithine deacetylase | N2-Acetyl-L-ornithine + H2O -> Acetate + Ornithine | cytosol | 3.5.1.16 | CHCC6086_ID_6_205 | -
OCBT: Ornithine carbamoyltransferase | Carbamoyl phosphate + Ornithine <-> L-Citrulline + H+ + Phosphate | cytosol | 2.1.3.3 | CHCC6086_ID_19_27 or CHCC6086_ID_1_114 | -
ARGSS: Argininosuccinate synthase | L-Aspartate + ATP + L-Citrulline -> AMP + N(omega)-(L-Arginino)succinate + H+ + Diphosphate | cytosol | 6.3.4.5 | CHCC6086_ID_2_211 | -
ARGSL: Argininosuccinate lyase | N(omega)-(L-Arginino)succinate <-> L-Arginine + Fumarate | cytosol | 4.3.2.1 | CHCC6086_ID_2_210 | -
ACOTA: Acetylornithine transaminase | N2-Acetyl-L-ornithine + 2-Oxoglutarate <-> N-Acetyl-L-glutamate 5-semialdehyde + L-Glutamate | cytosol | 2.6.1.11 | CHCC6086_ID_23_52 | -
AGPR: N-acetyl-g-glutamyl-phosphate reductase | N-Acetyl-L-glutamate 5-semialdehyde + Nicotinamide adenine dinucleotide phosphate + Phosphate <-> N-Acetyl-L-glutamyl 5-phosphate + H+ + Nicotinamide adenine dinucleotide phosphate - reduced | cytosol | 1.2.1.38 | CHCC6086_ID_23_54 | -
NACODA: N-acetylornithine deacetylase | N-Acetyl-L-glutamate 5-semialdehyde + H2O -> Acetate + L-Glutamate 5-semialdehyde | cytosol | - | CHCC6086_ID_6_205 | -
G5SADs: L-glutamate 5-semialdehyde dehydratase (spontaneous) | L-Glutamate 5-semialdehyde -> 1-Pyrroline-5-carboxylate + H+ + H2O | cytosol | - | none (spontaneous) | -
P5CR: Pyrroline-5-carboxylate reductase | 1-Pyrroline-5-carboxylate + 2 H+ + Nicotinamide adenine dinucleotide phosphate - reduced -> Nicotinamide adenine dinucleotide phosphate + L-Proline | cytosol | 1.5.1.2 | CHCC6086_ID_25_9 | -
P5CRx: Pyrroline-5-carboxylate reductase(nadh) | 1-Pyrroline-5-carboxylate + 2 H+ + Nicotinamide adenine dinucleotide - reduced -> Nicotinamide adenine dinucleotide + L-Proline | cytosol | 1.5.99.8 | CHCC6086_ID_25_9 | -
ACGS: N-acetylglutamate synthase | Acetyl-CoA + L-Glutamate -> N-Acetyl-L-glutamate + Coenzyme A + H+ | cytosol | 2.3.1.1 | CHCC6086_ID_23_53 | -
ACGK: Acetylglutamate kinase | N-Acetyl-L-glutamate + ATP -> N-Acetyl-L-glutamyl 5-phosphate + ADP | cytosol | 2.7.2.8 | CHCC6086_ID_23_51 | -
GLU5K: Glutamate 5-kinase | ATP + L-Glutamate -> ADP + L-Glutamate 5-phosphate | cytosol | 2.7.2.11 | CHCC6086_ID_19_117 | -
G5SD: Glutamate-5-semialdehyde dehydrogenase | L-Glutamate 5-phosphate + H+ + Nicotinamide adenine dinucleotide phosphate - reduced -> L-Glutamate 5-semialdehyde + Nicotinamide adenine dinucleotide phosphate + Phosphate | cytosol | 1.2.1.41 | CHCC6086_ID_19_118 | -
CBPS: Carbamoyl-phosphate synthase (glutamine-hydrolysing) | 2 ATP + L-Glutamine + H2O + Bicarbonate -> 2 ADP + Carbamoyl phosphate + L-Glutamate + 2 H+ + Phosphate | cytosol | 6.3.5.5 | CHCC6086_ID_11_377 and CHCC6086_ID_19_125 | -
GHBDHx: Gamma-hydroxybutyrate dehydrogenase (NADH) | H+ + Nicotinamide adenine dinucleotide - reduced + Succinic semialdehyde <-> Gamma-hydroxybutyrate + Nicotinamide adenine dinucleotide | cytosol | 1.1.1.61 | - | -

Genes: CHCC6086_ID_23_51, CHCC6086_ID_23_53, CHCC6086_ID_6_205, CHCC6086_ID_23_52, CHCC6086_ID_23_54, CHCC6086_ID_2_210, CHCC6086_ID_2_211, CHCC6086_ID_11_377, CHCC6086_ID_19_125, CHCC6086_ID_19_118, CHCC6086_ID_19_117, CHCC6086_ID_19_27, CHCC6086_ID_1_114, CHCC6086_ID_25_9